Cardiolipin Biosynthesis CL(18:4(6Z,9Z,12Z,15Z)/16:0/20:4(5Z,8Z,11Z,14Z)/20:4(5Z,8Z,11Z,14Z)) (SMP0659713)

Organism: Rattus norvegicus
Category: Metabolite Pathway / Metabolic

Description
Cardiolipin (CL) is an important component of the inner mitochondrial membrane where it constitutes about 20% of the total lipid composition. It is essential for the optimal function of numerous enzymes that are involved in mitochondrial energy metabolism (Wikipedia). Cardiolipin biosynthesis occurs mainly in the mitochondria, but there also exists an alternative synthesis route for CDP-diacylglycerol that takes place in the endoplasmic reticulum. This second route may supplement this pathway. All membrane-localized enzymes are coloured dark green in the image. First, dihydroxyacetone phosphate (or glycerone phosphate) from glycolysis is used by the cytosolic enzyme glycerol-3-phosphate dehydrogenase [NAD(+)] to synthesize sn-glycerol 3-phosphate. Second, the mitochondrial outer membrane enzyme glycerol-3-phosphate acyltransferase esterifies an acyl-group to the sn-1 position of sn-glycerol 3-phosphate to form 1-acyl-sn-glycerol 3-phosphate (lysophosphatidic acid or LPA). Third, the enzyme 1-acyl-sn-glycerol-3-phosphate acyltransferase converts LPA into phosphatidic acid (PA or 1,2-diacyl-sn-glycerol 3-phosphate) by esterifying an acyl-group to the sn-2 position of the glycerol backbone. PA is then transferred to the inner mitochondrial membrane to continue cardiolipin synthesis. Fourth, magnesium-dependent phosphatidate cytidylyltransferase catalyzes the conversion of PA into CDP-diacylglycerol. Fifth, CDP-diacylglycerol--glycerol-3-phosphate 3-phosphatidyltransferase synthesizes phosphatidylglycerophosphate (PGP). Sixth, phosphatidylglycerophosphatase and protein-tyrosine phosphatase dephosphorylates PGP to form phosphatidylglycerol (PG). Last, cardiolipin synthase catalyzes the synthesis of cardiolipin by transferring a phosphatidyl group from a second CDP-diacylglycerol to PG. It requires a divalent metal cation cofactor.

References
PMID 15057822, PMID 22673903, PMID 15489334, PMID 15632090